Pathway: Non-homologous end-joining - Streptomyces sp. TN58
KEGG pathway sttn03450
Organism: Streptomyces sp. TN58 (Prokaryotes > Bacteria > Actinomycetota > Streptomyces)
Genes are placed on KEGG's reference pathway by orthology. The organism may not use every step.
Class: Genetic Information Processing > Replication and repair

[Genes]
  BSL84_22810: Ku protein [K10979]
  BSL84_26935: Ku protein [K10979]
  BSL84_22815: ATP-dependent DNA ligase [K01971; EC 6.5.1.1]
